Pathway: Fatty acid degradation - Hydrogenophaga sp. PAMC20947
KEGG pathway hyc00071
Organism: Hydrogenophaga sp. PAMC20947 (Prokaryotes > Bacteria > Betaproteobacteria > Hydrogenophaga)
Genes are placed on KEGG's reference pathway by orthology. The organism may not use every step.
Class: Metabolism > Lipid metabolism

[beta-Oxidation (module M00087, complete in this genome)]
1) Palmitoyl-CoA => trans-Hexadec-2-enoyl-CoA. Palmitoyl-CoA + FAD <=> trans-Hexadec-2-enoyl-CoA + FADH2 (R01279, EC 1.3.8.7, 1.3.8.8, 1.3.99.-). Catalysed by acyl-CoA dehydrogenase: E5678_04290, E5678_10960, E5678_18460; long-chain-acyl-CoA dehydrogenase: E5678_04115; acyl-CoA dehydrogenase: E5678_13165.
2) trans-Hexadec-2-enoyl-CoA <=> (S)-3-Hydroxyhexadecanoyl-CoA. (S)-3-Hydroxyhexadecanoyl-CoA <=> trans-Hexadec-2-enoyl-CoA + H2O (R04738, EC 4.2.1.17). Catalysed by enoyl-CoA hydratase: E5678_20735; 3-hydroxyacyl-CoA dehydrogenase / enoyl-CoA hydratase / 3-hydroxybutyryl-CoA epimerase: E5678_04105.
3) (S)-3-Hydroxyhexadecanoyl-CoA <=> 3-Oxopalmitoyl-CoA. (S)-3-Hydroxyhexadecanoyl-CoA + NAD+ <=> 3-Oxopalmitoyl-CoA + NADH + H+ (R04737, EC 1.1.1.35). Catalysed by 3-hydroxyacyl-CoA dehydrogenase / enoyl-CoA hydratase / 3-hydroxybutyryl-CoA epimerase: E5678_04105; 3-hydroxyacyl-CoA dehydrogenase: E5678_10865, E5678_10940, E5678_20025.
4) 3-Oxopalmitoyl-CoA <=> Tetradecanoyl-CoA + Acetyl-CoA. Tetradecanoyl-CoA + Acetyl-CoA <=> CoA + 3-Oxopalmitoyl-CoA (R03991, EC 2.3.1.16). Catalysed by acetyl-CoA acyltransferase: E5678_10860, E5678_10945, E5678_20035.
5) Tetradecanoyl-CoA => trans-Tetradec-2-enoyl-CoA. Tetradecanoyl-CoA + FAD <=> trans-Tetradec-2-enoyl-CoA + FADH2 (R03990, EC 1.3.8.7, 1.3.8.8, 1.3.99.-). Catalysed by acyl-CoA dehydrogenase: E5678_04290, E5678_10960, E5678_18460; long-chain-acyl-CoA dehydrogenase: E5678_04115; acyl-CoA dehydrogenase: E5678_13165.
6) trans-Tetradec-2-enoyl-CoA <=> (S)-3-Hydroxytetradecanoyl-CoA. (S)-3-Hydroxytetradecanoyl-CoA <=> trans-Tetradec-2-enoyl-CoA + H2O (R04740, EC 4.2.1.17). Catalysed by enoyl-CoA hydratase: E5678_20735; 3-hydroxyacyl-CoA dehydrogenase / enoyl-CoA hydratase / 3-hydroxybutyryl-CoA epimerase: E5678_04105.
7) (S)-3-Hydroxytetradecanoyl-CoA <=> 3-Oxotetradecanoyl-CoA. (S)-3-Hydroxytetradecanoyl-CoA + NAD+ <=> 3-Oxotetradecanoyl-CoA + NADH (R04739, EC 1.1.1.35). Catalysed by 3-hydroxyacyl-CoA dehydrogenase / enoyl-CoA hydratase / 3-hydroxybutyryl-CoA epimerase: E5678_04105; 3-hydroxyacyl-CoA dehydrogenase: E5678_10865, E5678_10940, E5678_20025.
8) 3-Oxotetradecanoyl-CoA <=> Lauroyl-CoA + Acetyl-CoA. Lauroyl-CoA + Acetyl-CoA <=> CoA + 3-Oxotetradecanoyl-CoA (R03858, EC 2.3.1.16). Catalysed by acetyl-CoA acyltransferase: E5678_10860, E5678_10945, E5678_20035.
9) Lauroyl-CoA => 2-trans-Dodecenoyl-CoA. Lauroyl-CoA + FAD <=> 2-trans-Dodecenoyl-CoA + FADH2 (R03857, EC 1.3.8.7, 1.3.8.8, 1.3.99.-). Catalysed by acyl-CoA dehydrogenase: E5678_04290, E5678_10960, E5678_18460; long-chain-acyl-CoA dehydrogenase: E5678_04115; acyl-CoA dehydrogenase: E5678_13165.
10) 2-trans-Dodecenoyl-CoA <=> (S)-3-Hydroxydodecanoyl-CoA. (S)-3-Hydroxydodecanoyl-CoA <=> 2-trans-Dodecenoyl-CoA + H2O (R04170, EC 4.2.1.17). Catalysed by enoyl-CoA hydratase: E5678_20735; 3-hydroxyacyl-CoA dehydrogenase / enoyl-CoA hydratase / 3-hydroxybutyryl-CoA epimerase: E5678_04105.
11) (S)-3-Hydroxydodecanoyl-CoA <=> 3-Oxododecanoyl-CoA. (S)-3-Hydroxydodecanoyl-CoA + NAD+ <=> 3-Oxododecanoyl-CoA + NADH + H+ (R04741, EC 1.1.1.35). Catalysed by 3-hydroxyacyl-CoA dehydrogenase / enoyl-CoA hydratase / 3-hydroxybutyryl-CoA epimerase: E5678_04105; 3-hydroxyacyl-CoA dehydrogenase: E5678_10865, E5678_10940, E5678_20025.
12) 3-Oxododecanoyl-CoA <=> Decanoyl-CoA + Acetyl-CoA. Decanoyl-CoA + Acetyl-CoA <=> CoA + 3-Oxododecanoyl-CoA (R04742, EC 2.3.1.16). Catalysed by acetyl-CoA acyltransferase: E5678_10860, E5678_10945, E5678_20035.
13) Decanoyl-CoA => trans-Dec-2-enoyl-CoA. Decanoyl-CoA + FAD <=> trans-Dec-2-enoyl-CoA + FADH2 (R04754, EC 1.3.8.7, 1.3.8.8, 1.3.99.-). Catalysed by acyl-CoA dehydrogenase: E5678_04290, E5678_10960, E5678_18460; long-chain-acyl-CoA dehydrogenase: E5678_04115; acyl-CoA dehydrogenase: E5678_13165.
14) trans-Dec-2-enoyl-CoA <=> (S)-Hydroxydecanoyl-CoA. (S)-Hydroxydecanoyl-CoA <=> trans-Dec-2-enoyl-CoA + H2O (R04744, EC 4.2.1.17). Catalysed by enoyl-CoA hydratase: E5678_20735; 3-hydroxyacyl-CoA dehydrogenase / enoyl-CoA hydratase / 3-hydroxybutyryl-CoA epimerase: E5678_04105.
15) (S)-Hydroxydecanoyl-CoA <=> 3-Oxodecanoyl-CoA. (S)-Hydroxydecanoyl-CoA + NAD+ <=> 3-Oxodecanoyl-CoA + NADH + H+ (R04743, EC 1.1.1.35). Catalysed by 3-hydroxyacyl-CoA dehydrogenase: E5678_10865, E5678_10940, E5678_20025.
16) 3-Oxodecanoyl-CoA <=> Octanoyl-CoA + Acetyl-CoA. Octanoyl-CoA + Acetyl-CoA <=> CoA + 3-Oxodecanoyl-CoA (R03778, EC 2.3.1.16). Catalysed by acetyl-CoA acyltransferase: E5678_10860, E5678_10945, E5678_20035.
17) Octanoyl-CoA => trans-Oct-2-enoyl-CoA. Octanoyl-CoA + FAD <=> trans-Oct-2-enoyl-CoA + FADH2 (R03777, EC 1.3.8.7, 1.3.8.8, 1.3.99.-). Catalysed by acyl-CoA dehydrogenase: E5678_04290, E5678_10960, E5678_18460; long-chain-acyl-CoA dehydrogenase: E5678_04115; acyl-CoA dehydrogenase: E5678_13165.
18) trans-Oct-2-enoyl-CoA <=> (S)-3-Hydroxyoctanoyl-CoA. (S)-3-Hydroxyoctanoyl-CoA <=> trans-Oct-2-enoyl-CoA + H2O (R04746, EC 4.2.1.17). Catalysed by enoyl-CoA hydratase: E5678_20735; 3-hydroxyacyl-CoA dehydrogenase / enoyl-CoA hydratase / 3-hydroxybutyryl-CoA epimerase: E5678_04105.
19) (S)-3-Hydroxyoctanoyl-CoA <=> 3-Oxooctanoyl-CoA. (S)-3-Hydroxyoctanoyl-CoA + NAD+ <=> 3-Oxooctanoyl-CoA + NADH + H+ (R04745, EC 1.1.1.35). Catalysed by 3-hydroxyacyl-CoA dehydrogenase / enoyl-CoA hydratase / 3-hydroxybutyryl-CoA epimerase: E5678_04105; 3-hydroxyacyl-CoA dehydrogenase: E5678_10865, E5678_10940, E5678_20025.
20) 3-Oxooctanoyl-CoA <=> Hexanoyl-CoA + Acetyl-CoA. Hexanoyl-CoA + Acetyl-CoA <=> CoA + 3-Oxooctanoyl-CoA (R04747, EC 2.3.1.16). Catalysed by acetyl-CoA acyltransferase: E5678_10860, E5678_10945, E5678_20035.
21) Hexanoyl-CoA => trans-Hex-2-enoyl-CoA. Hexanoyl-CoA + FAD <=> trans-Hex-2-enoyl-CoA + FADH2 (R04751, EC 1.3.8.1, 1.3.8.7, 1.3.8.8, 1.3.99.-). Catalysed by butyryl-CoA dehydrogenase: E5678_14145; acyl-CoA dehydrogenase: E5678_04290, E5678_10960, E5678_18460; long-chain-acyl-CoA dehydrogenase: E5678_04115; acyl-CoA dehydrogenase: E5678_13165.
22) trans-Hex-2-enoyl-CoA <=> (S)-Hydroxyhexanoyl-CoA. (S)-Hydroxyhexanoyl-CoA <=> trans-Hex-2-enoyl-CoA + H2O (R04749, EC 4.2.1.17). Catalysed by enoyl-CoA hydratase: E5678_20735; 3-hydroxyacyl-CoA dehydrogenase / enoyl-CoA hydratase / 3-hydroxybutyryl-CoA epimerase: E5678_04105.
23) (S)-Hydroxyhexanoyl-CoA <=> 3-Oxohexanoyl-CoA. (S)-Hydroxyhexanoyl-CoA + NAD+ <=> 3-Oxohexanoyl-CoA + NADH + H+ (R04748, EC 1.1.1.35). Catalysed by 3-hydroxyacyl-CoA dehydrogenase / enoyl-CoA hydratase / 3-hydroxybutyryl-CoA epimerase: E5678_04105; 3-hydroxyacyl-CoA dehydrogenase: E5678_10865, E5678_10940, E5678_20025.
24) 3-Oxohexanoyl-CoA <=> Butanoyl-CoA + Acetyl-CoA. Acetyl-CoA + Butanoyl-CoA <=> CoA + 3-Oxohexanoyl-CoA (R01177, EC 2.3.1.16, 2.3.1.9). Catalysed by acetyl-CoA C-acetyltransferase: E5678_04110, E5678_06715, E5678_08295, E5678_08865, E5678_14160, E5678_10860, E5678_10945; acetyl-CoA acyltransferase: E5678_10860, E5678_10945, E5678_20035.
25) Butanoyl-CoA => Crotonoyl-CoA. Butanoyl-CoA + FAD <=> FADH2 + Crotonoyl-CoA (R01175, EC 1.3.8.1, 1.3.8.7, 1.3.99.-). Catalysed by butyryl-CoA dehydrogenase: E5678_14145; acyl-CoA dehydrogenase: E5678_04290, E5678_10960, E5678_18460; acyl-CoA dehydrogenase: E5678_13165.
26) Crotonoyl-CoA <=> (S)-3-Hydroxybutanoyl-CoA. (S)-3-Hydroxybutanoyl-CoA <=> Crotonoyl-CoA + H2O (R03026, EC 4.2.1.17). Catalysed by enoyl-CoA hydratase: E5678_20735; 3-hydroxyacyl-CoA dehydrogenase / enoyl-CoA hydratase / 3-hydroxybutyryl-CoA epimerase: E5678_04105.
27) (S)-3-Hydroxybutanoyl-CoA <=> Acetoacetyl-CoA. (S)-3-Hydroxybutanoyl-CoA + NAD+ <=> Acetoacetyl-CoA + NADH + H+ (R01975, EC 1.1.1.35). Catalysed by 3-hydroxyacyl-CoA dehydrogenase / enoyl-CoA hydratase / 3-hydroxybutyryl-CoA epimerase: E5678_04105; 3-hydroxyacyl-CoA dehydrogenase: E5678_10865, E5678_10940, E5678_20025.
28) Acetoacetyl-CoA <=> Acetyl-CoA. 2 Acetyl-CoA <=> CoA + Acetoacetyl-CoA (R00238, EC 2.3.1.16, 2.3.1.9). Catalysed by acetyl-CoA C-acetyltransferase: E5678_04110, E5678_06715, E5678_08295, E5678_08865, E5678_14160, E5678_10860, E5678_10945; acetyl-CoA acyltransferase: E5678_10860, E5678_10945, E5678_20035.

[Further reactions]
* Hexadecanoic acid <=> Palmitoyl-CoA. ATP + Hexadecanoic acid + CoA <=> AMP + Palmitoyl-CoA + Diphosphate (R01280, EC 6.2.1.3). Catalysed by long-chain-fatty-acid---CoA ligase: E5678_00080, E5678_14270, E5678_19235, E5678_19660.
* (S)-3-Hydroxybutanoyl-CoA <=> (R)-3-Hydroxybutanoyl-CoA (R03276, EC 5.1.2.3). Catalysed by 3-hydroxyacyl-CoA dehydrogenase / enoyl-CoA hydratase / 3-hydroxybutyryl-CoA epimerase: E5678_04105.
* Glutaryl-CoA => Crotonoyl-CoA. Glutaryl-CoA + FAD <=> FADH2 + Crotonoyl-CoA + CO2 (R02487, EC 1.3.8.6). Catalysed by glutaryl-CoA dehydrogenase: E5678_10320.
* Primary alcohol <=> Aldehyde. Primary alcohol + NAD+ <=> Aldehyde + NADH + H+ (R00623, EC 1.1.1.1). Catalysed by S-(hydroxymethyl)glutathione dehydrogenase / alcohol dehydrogenase: E5678_00070, E5678_07315.
* Aldehyde <=> Fatty acid. Aldehyde + NAD+ + H2O <=> Fatty acid + NADH + H+ (R00631, EC 1.2.1.3). Catalysed by aldehyde dehydrogenase (NAD+): E5678_13145, E5678_13975, E5678_17340.

[Modules complete in this genome]
* beta-Oxidation, acyl-CoA synthesis (M00086)
* beta-Oxidation (M00087)
